905011.0 (lanl/friendlyNets): Nitrogen metabolism
Organism: uncultured Anaerotruncus sp.
3 reactions and 2 genes.
The model file names no subsystems; reactions are grouped by the subsystem or pathway that their identifiers have in BiGG, VMH, KEGG or MetaCyc, so a group may be only a fragment of its pathway.

1. ammonia:NAD+ oxidoreductase (rxn00109_c0), EC 1.7.1.10, 1.7.99.1
   H2O + NAD + NH3 ⇌ Hydroxylamine + NADH + 2 H+  (cytosol)
   Genes: SCJ85881.1 or SCJ61587.1

2. carbamate hydro-lyase (rxn05064_c0), EC 3.5.1.110, 4.2.1.104
   Carbamate + 2 H+ → CO2 + NH3  (cytosol)

3. nitric-oxide:ferricytochrome-c oxidoreductase (rxn00567_c0), EC 1.7.2.1
   2 H+ + Nitrite + Cytochrome c2+ → NO + H2O + Cytochrome c3+  (cytosol)

Genes: SCJ85881.1, SCJ61587.1